One subsystem of SRR9274678.asm1 (Gibbons-Lab/2021_microbiome_course_data), a genome-scale metabolic model of an organism or community that the file does not name: 9 reactions and 4 genes.
The model file names no subsystems; reactions are grouped by the subsystem or pathway that their identifiers have in BiGG, VMH, KEGG or MetaCyc, so a group may be only a fragment of its pathway.

- H2O + Two linked disacharide tetrapeptide murein units (uncrosslinked, middle of chain) → D-Alanine + Two linked disacharide tetrapeptide and tripeptide murein units (uncrosslinked, middle of chain) in the periplasm. Murein L,D-carboxypeptidase (murein4p4p) (periplasm) (EC 3.4.17.13), no gene assigned. MetaNetX MNXR143238.
- 2 Undecaprenyl-diphospho-N-acetylmuramoyl-(N-acetylglucosamine)-L-ala-D-glu-meso-2,6-diaminopimeloyl-D-ala-D-ala [cytosol] → 2 H+ [cytosol] + Two linked disacharide pentapeptide murein units (uncrosslinked, middle of chain) [periplasm] + 2 Undecaprenyl diphosphate [cytosol]. Murein polymerizing transglycosylase, encoded by k141_33_29 or k141_33_34 or k141_67_91 or (k141_33_29 and k141_67_91). MetaNetX MNXR143249.
- Two linked disacharide pentapeptide murein units (uncrosslinked, middle of chain) → D-Alanine + Two disacharide linked murein units, pentapeptide crosslinked tetrapeptide (A2pm->D-ala) (middle of chain) in the periplasm. Murein crosslinking transpeptidase 1A:(A2pm->D-ala) (periplasm), encoded by k141_33_34 or k141_65_18 or k141_67_91 or (k141_33_34 and k141_65_18). MetaNetX MNXR101426.
- H2O + Two disacharide linked murein units, pentapeptide crosslinked tetrapeptide (A2pm->D-ala) (middle of chain) → D-Alanine + Two disacharide linked murein units, tetrapeptide corsslinked tetrapeptide (A2pm->D-ala) (middle of chain) in the periplasm. Murein D,D-carboxypeptidase (murein5px4p) (periplasm) (EC 3.4.16.4), no gene assigned. MetaNetX MNXR143206.
- Two linked disacharide pentapeptide murein units (uncrosslinked, middle of chain) → D-Alanyl-D-alanine + Two disacharide linked murein units, pentapeptide corsslinked tripeptide (A2pm->A2pm) (middle of chain) in the periplasm. Murein crosslinking transpeptidase 1B:(A2pm->A2pm) (periplasm), encoded by k141_67_91. MetaNetX MNXR143204.
- H2O + Two disacharide linked murein units, pentapeptide corsslinked tripeptide (A2pm->A2pm) (middle of chain) → D-Alanyl-D-alanine + Two disacharide linked murein units, tripeptide crosslinked tripeptide (A2pm->A2pm) (middle of chain) in the periplasm. Murein L,D-carboxypeptidase (murein5px3p) (periplasm) (EC 3.4.17.13), no gene assigned. MetaNetX MNXR143241.
- Two linked disacharide pentapeptide murein units (uncrosslinked, middle of chain) [periplasm] + Undecaprenyl-diphospho-N-acetylmuramoyl-(N-acetylglucosamine)-L-ala-D-glu-meso-2,6-diaminopimeloyl-D-ala-D-ala [cytosol] → H+ [cytosol] + Three linked disacharide pentapeptide murein units (uncrosslinked, middle of chain) [periplasm] + Undecaprenyl diphosphate [cytosol]. Murein polymerizing transglycosylase 2 (three linked units), encoded by k141_33_29 or k141_67_91 or (k141_33_29 and k141_67_91). MetaNetX MNXR143250.
- Three linked disacharide pentapeptide murein units (uncrosslinked, middle of chain) → 2 D-Alanine + Three disacharide linked murein units (pentapeptide crosslinked tetrapeptide (A2pm->D-ala) tetrapeptide corsslinked tetrapeptide (A2pm->D-ala)) (middle of chain) in the periplasm. Murein crosslinking transpeptidase 1A:(A2pm->D-ala) (periplasm), encoded by k141_33_34 or k141_65_18 or k141_67_91 or (k141_33_34 and k141_65_18). MetaNetX MNXR143205.
- H2O + Three disacharide linked murein units (pentapeptide crosslinked tetrapeptide (A2pm->D-ala) tetrapeptide corsslinked tetrapeptide (A2pm->D-ala)) (middle of chain) → D-Alanine + Three disacharide linked murein units (tetrapeptide crosslinked tetrapeptide (A2pm->D-ala) & tetrapeptide corsslinked tetrapeptide (A2pm->D-ala)) (middle of chain) in the periplasm. Murein D,D-carboxypeptidase (murein5px4px4p) (periplasm) (EC 3.4.16.4), no gene assigned. MetaNetX MNXR143207.

Genes: k141_33_34, k141_65_18, k141_67_91, k141_33_29

Subsystem: Murein Biosynthesis